Path2Models BMID000000142788: Amino sugar and nucleotide sugar metabolism
Organism: Bordetella bronchiseptica 253
24 reactions and 24 genes.
The model assigns no subsystems; reactions are grouped by the KEGG pathway of their KEGG reaction, so a group may be only a fragment of its pathway. Arrows are two-way because the pipeline did not curate directions.

- H(+) + diphosphate(3-) + UDP-D-glucose(2-) <=> H(+) + UTP (3-) + alpha-D-glucose 1-phosphate(2-) in the intracellular. UTP:alpha-D-glucose-1-phosphate uridylyltransferase (EC 2.7.7.9), encoded by BN112_1923 or BN112_4412. KEGG R00289.
- alpha-D-glucose 6-phosphate(2-) <=> alpha-D-glucose 1-phosphate(2-) in the intracellular. alpha-D-Glucose 1-phosphate 1,6-phosphomutase (EC 5.4.2.10, 5.4.2.2, 5.4.2.5, 5.4.2.6, 5.4.2.8), encoded by BN112_2557. KEGG R00959.
- H(+) + diphosphate(3-) + UDP-N-acetyl-alpha-D-glucosamine(2-) <=> H(+) + UTP (3-) + N-acetyl-alpha-D-glucosamine 1-phosphate(2-) in the intracellular. UTP:N-acetyl-alpha-D-glucosamine-1-phosphate uridylyltransferase (EC 2.7.7.23), encoded by BN112_3613. KEGG R00416.
- H(+) + CoA + N-acetyl-alpha-D-glucosamine 1-phosphate(2-) <=> acetyl-CoA(4-) + alpha-D-glucosamine 1-phosphate(1-) in the intracellular. Acetyl-CoA:D-glucosamine-1-phosphate N-acetyltransferase (EC 2.3.1.157), encoded by BN112_3613. KEGG R05332.
- H(+) + CoA + UDP-2,3-diacetamido-2,3-dideoxy-alpha-D-glucuronate <=> acetyl-CoA(4-) + UDP-2-acetamido-3-amino-2,3-dideoxy-alpha-D-glucuronate in the intracellular. acetyl-CoA:UDP-2-acetamido-3-amino-2,3-dideoxy-alpha-D-glucuronate 3-N-acetyltransferase (EC 2.3.1.201, 2.3.1.-), encoded by BN112_3257. KEGG R10100.
- 2-oxoglutarate + UDP-2-acetamido-3-amino-2,3-dideoxy-alpha-D-glucuronate <=> UDP-2-acetamido-2-deoxy-alpha-D-ribo-hex-3-uluronate + L-glutamate in the intracellular. UDP-2-acetamido-3-amino-2,3-dideoxy-alpha-D-glucuronate:2-oxoglutarate aminotransferase (EC 2.6.1.-, 2.6.1.98), encoded by BN112_3258. KEGG R10141.
- H(+) + NADH(2-) + UDP-2-acetamido-2-deoxy-alpha-D-ribo-hex-3-uluronate <=> UDP-N-2-acetamido-2-deoxy-alpha-D-glucuronate + NAD(+) in the intracellular. UDP-N-acetyl-2-amino-2-deoxy-alpha-D-glucuronate:NAD+ 3-oxidoreductase (EC 1.1.1.-, 1.1.1.335), encoded by BN112_3256. KEGG R10140.
- H2O + 2 NAD(+) + UDP-N-acetyl-alpha-D-galactosamine <=> 2 H(+) + H(+) + 2 NADH(2-) + UDP-N-2-acetamido-2-deoxy-alpha-D-glucuronate in the intracellular. R06894 (EC 1.1.1.-), encoded by BN112_0727. KEGG R06894.
- H2O + UDP-D-glucose(2-) + 2 NAD(+) <=> 3 H(+) + 2 NADH(2-) + UDP-alpha-D-glucuronate(3-) in the intracellular. UDP-glucose:NAD+ 6-oxidoreductase (EC 1.1.1.22), encoded by BN112_3615. KEGG R00286.
- H(+) + NADH(2-) + UDP-N-acetyl-3-O-(1-carboxylatovinyl)-alpha-D-glucosamine <=> UDP-N-acetyl-alpha-D-muramate + NAD(+) in the intracellular. UDP-N-acetylmuramate:NADP+ oxidoreductase (EC 1.1.1.158), encoded by BN112_4471. KEGG R03191.
- NAD(+) + UDP-alpha-D-glucuronate(3-) <=> NADH(2-) + CO(2) + UDP-beta-L-threo-pentopyranos-4-ulose(2-) in the intracellular. R07658 (EC 1.1.1.305), encoded by BN112_3283 or BN112_3284. KEGG R07658.
- H(+) + UDP-N-acetyl-3-O-(1-carboxylatovinyl)-alpha-D-glucosamine + NADPH <=> NADP(+) + UDP-N-acetyl-alpha-D-muramate in the intracellular. UDP-N-acetylmuramate:NADP+ oxidoreductase (EC 1.1.1.158), encoded by BN112_4471. KEGG R03192.
- L-glutamine zwitterion + beta-D-fructofuranose 6-phosphate(2-) <=> 2-ammonio-2-deoxy-D-glucopyranose 6-phosphate(1-) + L-glutamate in the intracellular. L-glutamine:D-fructose-6-phosphate isomerase (deaminating) (EC 2.6.1.16), encoded by BN112_3620. KEGG R00768.
- alpha-D-glucosamine 1-phosphate(1-) <=> 2-ammonio-2-deoxy-D-glucopyranose 6-phosphate(1-) in the intracellular. D-Glucosamine 1-phosphate 1,6-phosphomutase (EC 5.4.2.10, 5.4.2.2), encoded by BN112_1998. KEGG R02060.
- H2O + 2-ammonio-2-deoxy-D-glucopyranose 6-phosphate(1-) <=> NH4(+) + beta-D-fructofuranose 6-phosphate(2-) in the intracellular. D-glucosamine-6-phosphate aminohydrolase (ketol isomerizing) (EC 3.5.99.6), encoded by BN112_3620. KEGG R00765.
- beta-D-fructofuranose 6-phosphate(2-) <=> alpha-D-glucose 6-phosphate(2-) in the intracellular. alpha-D-Glucose 6-phosphate ketol-isomerase (EC 5.3.1.9), encoded by BN112_1714 or BN112_2558. KEGG R02740.
- beta-D-fructofuranose 6-phosphate(2-) <=> D-mannopyranose 6-phosphate(2-) in the intracellular. D-mannose-6-phosphate aldose-ketose-isomerase (EC 5.3.1.8), encoded by BN112_0909. KEGG R00772, R01819.
- alpha-D-mannose 1-phosphate(2-) <=> D-mannopyranose 6-phosphate(2-) in the intracellular. D-mannose 6-phosphate 1,6-phosphomutase (EC 5.4.2.8), encoded by BN112_2557. KEGG R01818.
- UDP-D-glucose(2-) <=> UDP-alpha-D-galactose in the intracellular. UDP-glucose 4-epimerase (EC 5.1.3.2), encoded by BN112_3290. KEGG R00291.
- H(+) + UDP-4-deoxy-4-formamido-beta-L-arabinose + (6S)-5,6,7,8-tetrahydrofolate <=> UDP-4-amino-4-deoxy-beta-L-arabinose + 10-formyltetrahydrofolate(2-) in the intracellular. R07660 (EC 2.1.2.13), encoded by BN112_3283 or BN112_3284. KEGG R07660.
- UDP-N-acetyl-alpha-D-glucosamine(2-) <=> UDP-N-acetyl-alpha-D-galactosamine in the intracellular. UDP-N-acetyl-D-glucosamine 4-epimerase (EC 5.1.3.2, 5.1.3.7), encoded by BN112_0726 or BN112_2565. KEGG R00418.
- UDP-N-acetyl-alpha-D-glucosamine(2-) + phosphoenolpyruvate <=> UDP-N-acetyl-3-O-(1-carboxylatovinyl)-alpha-D-glucosamine + phosphate in the intracellular. Phosphoenolpyruvate:UDP-N-acetyl-D-glucosamine 1-carboxyvinyl-transferase (EC 2.5.1.7), encoded by BN112_1902 or BN112_3578. KEGG R00660.
- N,N'-diacetylchitobiose + H2O <=> 2 N-acetyl-D-glucosamine in the intracellular. chitobiose N-acetylglucosaminohydrolase (EC 3.2.1.52), encoded by BN112_1147. KEGG R00022, R06141.
- UDP-2,3-diacetamido-2,3-dideoxy-alpha-D-glucuronate <=> UDP-2,3-diacetamido-2,3-dideoxy-alpha-D-mannuronate in the intracellular. 2,3-diacetamido-2,3-dideoxy-alpha-D-glucuronate 2-epimerase (EC 5.1.3.23), encoded by BN112_3259. KEGG R09600.